480.345 (emmamglass/PATHGENN): Biosynthesis of unsaturated fatty acids
Organism: Moraxella catarrhalis
3 reactions and 5 genes.
The model file names no subsystems; reactions are grouped by the subsystem or pathway that their identifiers have in BiGG, VMH, KEGG or MetaCyc, so a group may be only a fragment of its pathway.
Identifiers like mcat:MC25239_00476 are KEGG genes, often of other species, which seem to stand in for this genome's matching genes.

reaction | equation | compartment | EC | gene rule | PMID
rxn07573 | 3-Oxostearoyl-CoA + NADPH + H+ <-> 3-Hydroxystearoyl-CoA + NADP | cytosol | 1.1.1.- | mcat:MC25239_00476 or dmi:Desmer_1773 or mct:MCR_1553 or kol:Kole_0050 | -
rxn07725 | (6Z,9Z,12Z,15Z,18Z,21Z)-3-Hydroxytetracosahexa-6,9,12,15,18,21- enoyl-CoA <-> (2E,6Z,9Z,12Z,15Z,18Z,21Z)-Tetracosahepta-2,6,9,12,15,18,21-enoyl- CoA + H2O | cytosol | 4.2.1.- | mct:MCR_0091 | -
rxn07741 | (6Z,9Z,12Z,15Z,18Z)-3-Hydroxytetracosapenta-6,9,12,15,18-enoyl-CoA <-> (2E,6Z,9Z,12Z,15Z,18Z)-Tetracosahexa-2,6,9,12,15,18-enoyl-CoA + H2O | cytosol | 4.2.1.- | mct:MCR_0091 | -

Genes: mcat:MC25239_00476, dmi:Desmer_1773, mct:MCR_1553, kol:Kole_0050, mct:MCR_0091